Pathway: Selenocompound metabolism - Chlamydia trachomatis J/6276tet1
KEGG pathway ctjt00450
Organism: Chlamydia trachomatis J/6276tet1 (Prokaryotes > Bacteria > Chlamydiota > Chlamydia)
Projected from a reference pathway through KEGG orthologs, so not all of it need apply to this organism.
Class: Metabolism > Metabolism of other amino acids

## Reactions
* L-Selenocysteine => L-Alanine + Hydrogen selenide. L-Selenocysteine + Reduced acceptor <=> Hydrogen selenide + L-Alanine + Acceptor (R03599, EC 4.4.1.16). Catalysed by cysteine desulfurase / selenocysteine lyase: CTJTET1_03680.
* L-Selenomethionine => Selenomethionyl-tRNA(Met). ATP + L-Selenomethionine + tRNA(Met) <=> AMP + Diphosphate + Selenomethionyl-tRNA(Met) (R04773, EC 6.1.1.10). Catalysed by methionyl-tRNA synthetase: CTJTET1_00170.
* Selenite => Hydrogen selenide. Hydrogen selenide + 3 NADP+ + 3 H2O <=> Selenite + 3 NADPH + 5 H+ (R03596, EC 1.8.1.9). Catalysed by thioredoxin reductase (NADPH): CTJTET1_00515.
* Methylselenic acid => Methaneselenol. 2 NADPH + 2 H+ + Methylselenic acid <=> 2 NADP+ + 2 H2O + Methaneselenol (R09372, EC 1.8.1.9). Catalysed by thioredoxin reductase (NADPH): CTJTET1_00515.
